C4 photosynthetic carbon assimilation cycle, NAD-ME type in Acutalibacter muris
Subsystem of KB18 (AGStecher/OMM12-Resource), a genome-scale metabolic model of Acutalibacter muris. It holds 10 reactions and 5 genes.

- NAD + L-Malate => CO2 + Pyruvate + NADH in the cytosol. (S)-malate:NAD+ oxidoreductase (decarboxylating) (EC 1.1.1.38), encoded by QQR31802_1. KEGG R00214; MetaNetX MNXR101446.
- Pyruvate + ATP + Phosphate => 2 H+ + AMP + PPi + Phosphoenolpyruvate in the cytosol. ATP:pyruvate,phosphate phosphotransferase (EC 2.7.9.1), encoded by QQR28717_1. KEGG R00206; MetaNetX MNXR103107.
- 2-Oxoglutarate + L-Aspartate <=> L-Glutamate + Oxaloacetate in the cytosol. L-Aspartate:2-oxoglutarate aminotransferase (EC 2.6.1.1), encoded by QQR32018_1. KEGG R00355; MetaNetX MNXR96079.
- 2-Oxoglutarate + L-Phenylalanine <=> L-Glutamate + Phenylpyruvate in the cytosol. L-Phenylalanine:2-oxoglutarate aminotransferase (EC 2.6.1.1, 2.6.1.57, 2.6.1.27), encoded by QQR32018_1. MetaNetX MNXR102631.
- 2-Oxoglutarate + L-Tyrosine <=> L-Glutamate + p-hydroxyphenylpyruvate in the cytosol. L-Tyrosine:2-oxoglutarate aminotransferase (EC 2.6.1.1), encoded by QQR32018_1. KEGG R00734; MetaNetX MNXR105000.
- 2-Oxoglutarate + L-Cysteine <=> L-Glutamate + Mercaptopyruvate in the cytosol. L-Cysteine:2-oxoglutarate aminotransferase (EC 2.6.1.1), encoded by QQR32018_1. KEGG R00895, R00896; MetaNetX MNXR96990.
- 2-Oxoglutarate + L-Cysteate <=> L-Glutamate + 3-Sulfopyruvate in the cytosol. L-Cysteate:2-oxoglutarate aminotransferase (EC 2.6.1.1), encoded by QQR32018_1. KEGG R02433; MetaNetX MNXR95161.
- 2-Oxoglutarate + 3-Sulfinoalanine <=> L-Glutamate + 3-Sulfinopyruvate in the cytosol. 3-Sulfino-L-alanine:2-oxoglutarate aminotransferase (EC 2.6.1.1), encoded by QQR32018_1. KEGG R02619; MetaNetX MNXR107620.
- 2-Oxoglutarate + (2S,4R)-2-amino-4-hydroxypentanedioate <=> L-Glutamate + (2R)-2-hydroxy-4-oxopentanedioate in the cytosol. L-erythro-4-Hydroxyglutamate:2-oxoglutarate aminotransferase (EC 2.6.1.1), encoded by QQR32018_1.
- H+ + Oxaloacetate => CO2 + Pyruvate in the cytosol. oxaloacetate carboxy-lyase (pyruvate-forming) (EC 4.1.1.112, 4.1.1.3, 7.2.4.2), encoded by (QQR28863_1 and QQR28864_1) or QQR31802_1. KEGG R00217; MetaNetX MNXR102097.